Organism: Saccharomyces cerevisiae
Category: Metabolic

## Description
The biosynthesis of cardiolipin (CL) begins in the endoplasmic reticulum. Glycerone phosphate interacts with an NADPH resulting in the release of NADP and glycerol 3-phosphate. Glycerol 3-phosphate reacts with glycerol-3-phosphate O-acyltransferase resulting in the release of 1-acyl-sn-glycerol 3-phosphate (lysophosphatidic acid or LysoPA). The resulting compound reacts with an acyl-CoA via lysophosphatidate acyltransferase, resulting in the release of a phosphatidic acid (PA or 1,2-diacyl-sn-glycerol 3-phosphate). Phosphatidic acid is transported to the mitochondrial outer membrane. Once in, it gets transported into the mitochondrial inner membrane. The phosphatidic acid reacts with cytidine triphosphate through a phosphatidate cytidyltransferase resulting in the release of a CDP-diacylglycerol (CDP-DG). The resulting compound reacts with a glycerol 3-phosphate through a CDP-diacylglycerol-glycerol-3-phosphate 3-phosphatidyltransferase resulting in the release of cytidine monophosphate and phosphatidylglycerophosphate (PGP). PGP reacts with phosphatidylglycerophosphatase GEP4 resulting in the release of phosphatidylglycerol (PG). PG reacts with a CDP-DG through a cardiolipin synthase resulting in the release of CL and cytidine monophosphate. Cardiolipin remodelling begins with the removal of an acyl chain to form 1-monolysocardiolipin (1-MLCL) via the lipase Cld1p. This is followed by the enzyme Taz1p transferring an acyl chain from a phospholipid (e.g. phosphatidylcholine) to reform cardiolipin.

## Proteins
Glycerol-3-phosphate O-acyltransferase 2 (GPT2, P36148); Glycerol-3-phosphate O-acyltransferase 1 (SCT1, P32784); acyl-CoA:lyso-phospholipid acyltransferase (ALE1, Q08548); Probable 1-acyl-sn-glycerol-3-phosphate acyltransferase (SLC1, P33333); Lipase 4 (TGL4, P36165); Lysophosphatidic acid:oleoyl-CoA acyltransferase 1 (LOA1, Q06508); Lipase 5 (TGL5, Q12043)

## Metabolites
(2E)-Hexadecenoyl-CoA; 1-palmitoylglycerol 3-phosphate; Coenzyme A; Glycerol 3-phosphate; Glycerone phosphate; Hydrogen Ion; NADP; NADPH; PA(16:1(9Z)/16:1(9Z)); Palmityl-CoA

## Reactions
1. Hydrogen Ion + Glycerone phosphate + NADPH => NADP + Glycerol 3-phosphate
2. (2E)-Hexadecenoyl-CoA + Glycerol 3-phosphate => Coenzyme A + 1-palmitoylglycerol 3-phosphate; catalysed by Glycerol-3-phosphate O-acyltransferase (GPT2, SCT1)
3. Palmityl-CoA + 1-palmitoylglycerol 3-phosphate => Coenzyme A + PA(16:1(9Z)/16:1(9Z)); catalysed by oleoyl-CoA: lysophosphatidate acyltransferase (LOA1, ALE1, TGL4, SLC1, TGL5)

## References
PMID 24184646

Pathway: Cardiolipin Biosynthesis CL(16:1(9Z)/16:1(9Z)/16:1(11Z)/20:1(11Z)) (SMP0011984, PW012842)